KBase model GCF_001887285.1: Citrate cycle (TCA cycle)
Organism: Microbacterium paludicola
8 reactions and 7 genes.
The model file names no subsystems; reactions are grouped by the subsystem or pathway that their identifiers have in BiGG, VMH, KEGG or MetaCyc, so a group may be only a fragment of its pathway.

reaction | equation | compartment | EC | gene rule | PMID
(S)-malate:NAD+ oxidoreductase | NAD + L-Malate ⇌ NADH + Oxaloacetate + H+ | cytosol | 1.1.1.299, 1.1.1.37 | BO218_RS09585 | -
acetyl-CoA:oxaloacetate C-acetyltransferase (thioester-hydrolysing) | H2O + Acetyl-CoA + Oxaloacetate → CoA + H+ + Citrate | cytosol | 2.3.3.1, 2.3.3.16, 2.3.3.3 | BO218_RS02315 | -
citrate hydro-lyase (cis-aconitate-forming) | Citrate ⇌ H2O + cis-Aconitate | cytosol | 4.2.1.3, 4.2.1.4 | BO218_RS04605 | -
isocitrate hydro-lyase (cis-aconitate-forming) | Isocitrate ⇌ H2O + cis-Aconitate | cytosol | 4.2.1.3 | BO218_RS04605 | -
Succinate:CoA ligase (ADP-forming) | ATP + CoA + Succinate ⇌ ADP + Phosphate + Succinyl-CoA | cytosol | 6.2.1.5 | BO218_RS14450 and BO218_RS14445 | -
(S)-malate hydro-lyase (fumarate-forming) | L-Malate ⇌ H2O + Fumarate | cytosol | 4.2.1.2 | BO218_RS02050 | -
Isocitrate:NADP+ oxidoreductase (decarboxylating) | NADP + Isocitrate ⇌ NADPH + H+ + Oxalosuccinate | cytosol | 1.1.1.42 | BO218_RS14570 | -
oxalosuccinate carboxy-lyase (2-oxoglutarate-forming) | H+ + Oxalosuccinate → CO2 + 2-Oxoglutarate | cytosol | 1.1.1.42, 4.1.1.- | BO218_RS14570 | -

Genes: BO218_RS14570, BO218_RS09585, BO218_RS14450, BO218_RS14445, BO218_RS02050, BO218_RS04605, BO218_RS02315